Exchange/demand reaction in Paraclostridium bifermentans ATCC 638
Subsystem of AGORA2 Paraclostridium bifermentans ATCC 638, a genome-scale metabolic model of Paraclostridium bifermentans ATCC 638, version 2.01. It holds 151 reactions and 114 genes.
Reactions are grouped by the subsystem they have in other AGORA2 strains.

1. Demand for ATP, Cytosolic (DM_atp_c_)
   ATP + H2O → ADP + H+ + phosphate  (cytoplasm)

2. DNA replication (dreplication)
   → DNA replication  (cytoplasm)
   Genes: Paraclostridium_bifermentans_ATCC_638__.RAST.CDS.736 and Paraclostridium_bifermentans_ATCC_638__.RAST.CDS.3284 and unknown gene and Paraclostridium_bifermentans_ATCC_638__.RAST.CDS.3147 and Paraclostridium_bifermentans_ATCC_638__.RAST.CDS.3289 and Paraclostridium_bifermentans_ATCC_638__.RAST.CDS.3285 and unknown gene and (Paraclostridium_bifermentans_ATCC_638__.RAST.CDS.920 or Paraclostridium_bifermentans_ATCC_638__.RAST.CDS.832 or Paraclostridium_bifermentans_ATCC_638__.RAST.CDS.3044) and Paraclostridium_bifermentans_ATCC_638__.RAST.CDS.3288 and Paraclostridium_bifermentans_ATCC_638__.RAST.CDS.2580 and unknown gene and Paraclostridium_bifermentans_ATCC_638__.RAST.CDS.3111 and unknown genes and Paraclostridium_bifermentans_ATCC_638__.RAST.CDS.2603 and Paraclostridium_bifermentans_ATCC_638__.RAST.CDS.868 and Paraclostridium_bifermentans_ATCC_638__.RAST.CDS.2688 and Paraclostridium_bifermentans_ATCC_638__.RAST.CDS.227 and (Paraclostridium_bifermentans_ATCC_638__.RAST.CDS.3264 or Paraclostridium_bifermentans_ATCC_638__.RAST.CDS.2971 or Paraclostridium_bifermentans_ATCC_638__.RAST.CDS.3549 or Paraclostridium_bifermentans_ATCC_638__.RAST.CDS.1324) and Paraclostridium_bifermentans_ATCC_638__.RAST.CDS.1306 and Paraclostridium_bifermentans_ATCC_638__.RAST.CDS.867 and Paraclostridium_bifermentans_ATCC_638__.RAST.CDS.247 and Paraclostridium_bifermentans_ATCC_638__.RAST.CDS.3029

3. Protein biosynthesis (pbiosynthesis)
   → Protein biosynthesis  (cytoplasm)
   Genes: Paraclostridium_bifermentans_ATCC_638__.RAST.CDS.3133 and Paraclostridium_bifermentans_ATCC_638__.RAST.CDS.2703 and Paraclostridium_bifermentans_ATCC_638__.RAST.CDS.784 and Paraclostridium_bifermentans_ATCC_638__.RAST.CDS.3151 and Paraclostridium_bifermentans_ATCC_638__.RAST.CDS.701 and Paraclostridium_bifermentans_ATCC_638__.RAST.CDS.47 and Paraclostridium_bifermentans_ATCC_638__.RAST.CDS.62 and Paraclostridium_bifermentans_ATCC_638__.RAST.CDS.305 and Paraclostridium_bifermentans_ATCC_638__.RAST.CDS.1235 and Paraclostridium_bifermentans_ATCC_638__.RAST.CDS.3259 and Paraclostridium_bifermentans_ATCC_638__.RAST.CDS.25 and Paraclostridium_bifermentans_ATCC_638__.RAST.CDS.797 and Paraclostridium_bifermentans_ATCC_638__.RAST.CDS.3100 and Paraclostridium_bifermentans_ATCC_638__.RAST.CDS.2991 and Paraclostridium_bifermentans_ATCC_638__.RAST.CDS.44 and Paraclostridium_bifermentans_ATCC_638__.RAST.CDS.2599 and Paraclostridium_bifermentans_ATCC_638__.RAST.CDS.30 and Paraclostridium_bifermentans_ATCC_638__.RAST.CDS.3159 and Paraclostridium_bifermentans_ATCC_638__.RAST.CDS.3265 and Paraclostridium_bifermentans_ATCC_638__.RAST.CDS.3263 and Paraclostridium_bifermentans_ATCC_638__.RAST.CDS.41 and Paraclostridium_bifermentans_ATCC_638__.RAST.CDS.13 and Paraclostridium_bifermentans_ATCC_638__.RAST.CDS.70 and Paraclostridium_bifermentans_ATCC_638__.RAST.CDS.40 and Paraclostridium_bifermentans_ATCC_638__.RAST.CDS.71 and Paraclostridium_bifermentans_ATCC_638__.RAST.CDS.49 and Paraclostridium_bifermentans_ATCC_638__.RAST.CDS.54 and Paraclostridium_bifermentans_ATCC_638__.RAST.CDS.36 and (Paraclostridium_bifermentans_ATCC_638__.RAST.CDS.2822 or Paraclostridium_bifermentans_ATCC_638__.RAST.CDS.63) and Paraclostridium_bifermentans_ATCC_638__.RAST.CDS.3346 and Paraclostridium_bifermentans_ATCC_638__.RAST.CDS.852 and Paraclostridium_bifermentans_ATCC_638__.RAST.CDS.717 and Paraclostridium_bifermentans_ATCC_638__.RAST.CDS.304 and Paraclostridium_bifermentans_ATCC_638__.RAST.CDS.11 and Paraclostridium_bifermentans_ATCC_638__.RAST.CDS.39 and Paraclostridium_bifermentans_ATCC_638__.RAST.CDS.46 and Paraclostridium_bifermentans_ATCC_638__.RAST.CDS.65 and Paraclostridium_bifermentans_ATCC_638__.RAST.CDS.2675 and unknown gene and Paraclostridium_bifermentans_ATCC_638__.RAST.CDS.310 and Paraclostridium_bifermentans_ATCC_638__.RAST.CDS.2595 and Paraclostridium_bifermentans_ATCC_638__.RAST.CDS.2367 and Paraclostridium_bifermentans_ATCC_638__.RAST.CDS.34 and Paraclostridium_bifermentans_ATCC_638__.RAST.CDS.20 and Paraclostridium_bifermentans_ATCC_638__.RAST.CDS.48 and Paraclostridium_bifermentans_ATCC_638__.RAST.CDS.225 and Paraclostridium_bifermentans_ATCC_638__.RAST.CDS.43 and (Paraclostridium_bifermentans_ATCC_638__.RAST.CDS.1151 or Paraclostridium_bifermentans_ATCC_638__.RAST.CDS.2686) and Paraclostridium_bifermentans_ATCC_638__.RAST.CDS.24 and (Paraclostridium_bifermentans_ATCC_638__.RAST.CDS.362 or Paraclostridium_bifermentans_ATCC_638__.RAST.CDS.2112) and Paraclostridium_bifermentans_ATCC_638__.RAST.CDS.932 and Paraclostridium_bifermentans_ATCC_638__.RAST.CDS.798 and Paraclostridium_bifermentans_ATCC_638__.RAST.CDS.45 and Paraclostridium_bifermentans_ATCC_638__.RAST.CDS.50 and unknown gene and Paraclostridium_bifermentans_ATCC_638__.RAST.CDS.42 and Paraclostridium_bifermentans_ATCC_638__.RAST.CDS.51 and (Paraclostridium_bifermentans_ATCC_638__.RAST.CDS.2705 or Paraclostridium_bifermentans_ATCC_638__.RAST.CDS.2708) and Paraclostridium_bifermentans_ATCC_638__.RAST.CDS.35 and Paraclostridium_bifermentans_ATCC_638__.RAST.CDS.37 and Paraclostridium_bifermentans_ATCC_638__.RAST.CDS.311 and Paraclostridium_bifermentans_ATCC_638__.RAST.CDS.3283 and (Paraclostridium_bifermentans_ATCC_638__.RAST.CDS.699 or Paraclostridium_bifermentans_ATCC_638__.RAST.CDS.1615) and Paraclostridium_bifermentans_ATCC_638__.RAST.CDS.29 and unknown gene and Paraclostridium_bifermentans_ATCC_638__.RAST.CDS.53 and (Paraclostridium_bifermentans_ATCC_638__.RAST.CDS.400 or Paraclostridium_bifermentans_ATCC_638__.RAST.CDS.625) and Paraclostridium_bifermentans_ATCC_638__.RAST.CDS.2664 and Paraclostridium_bifermentans_ATCC_638__.RAST.CDS.38 and (Paraclostridium_bifermentans_ATCC_638__.RAST.CDS.401 or Paraclostridium_bifermentans_ATCC_638__.RAST.CDS.570) and Paraclostridium_bifermentans_ATCC_638__.RAST.CDS.60 and Paraclostridium_bifermentans_ATCC_638__.RAST.CDS.301 and Paraclostridium_bifermentans_ATCC_638__.RAST.CDS.737 and Paraclostridium_bifermentans_ATCC_638__.RAST.CDS.61 and Paraclostridium_bifermentans_ATCC_638__.RAST.CDS.26 and Paraclostridium_bifermentans_ATCC_638__.RAST.CDS.318 and Paraclostridium_bifermentans_ATCC_638__.RAST.CDS.52

4. RNA transcription (rtranscription)
   → RNA transcription  (cytoplasm)
   Genes: Paraclostridium_bifermentans_ATCC_638__.RAST.CDS.2596 and unknown gene and Paraclostridium_bifermentans_ATCC_638__.RAST.CDS.28 and unknown gene and Paraclostridium_bifermentans_ATCC_638__.RAST.CDS.2605 and unknown gene and Paraclostridium_bifermentans_ATCC_638__.RAST.CDS.3282 and Paraclostridium_bifermentans_ATCC_638__.RAST.CDS.64 and Paraclostridium_bifermentans_ATCC_638__.RAST.CDS.2635 and unknown gene and Paraclostridium_bifermentans_ATCC_638__.RAST.CDS.27 and Paraclostridium_bifermentans_ATCC_638__.RAST.CDS.924 and (Paraclostridium_bifermentans_ATCC_638__.RAST.CDS.2335 or Paraclostridium_bifermentans_ATCC_638__.RAST.CDS.1307)

Boundary reactions, cytoplasm, leaves the system: 4-Hydroxy-benzyl alcohol; 5-deoxyribose; Hydroquinone; Biotin; Ubiquinol-8.

Boundary reactions, extracellular, both ways: 1,2-Diacyl-sn-glycerol (dioctadecanoyl, n-C18:0); meso-2,6-Diaminoheptanedioate; 4-Aminobutanoate; L-cysteate(1-); Acetate; Acetaldehyde; N-acetyl-D-glucosamine; Adenosine; Adenosylcobalamin; D-alanine; L-alanine; L-alanyl-L-aspartate; L-alanyl-L-glutamine; L-alanyl-L-glutamate; L-alanylglycine; L-alanyl-L-histidine; L-alanyl-L-leucine; L-alanyl-L-threonine; L-arabinose; Arbutin; L-arginine; Arsenobetaine; arsenite; arsenate; L-aspartate; (R)-3-hydroxybutyrate; Biotin; butanesulfonate; calcium(2+); Cob(I)alamin; Cob(II)alamin; Cadmium; cellobiose; L-cysteinylglycine; Chloride; Carbon dioxide; Co2+; chromate; Cu2+; Cytidine; 2-deoxyadenosine; Deoxycytidine; Deoxyguanosine; Deoxyinosine; 2-deoxy-D-ribose; Deoxyuridine; Ethanolamine; ethanesulfonate; Ethanol; Fe2+; Fe3+; Ferrichrome; Folate; Formate; D-Fructose; galactitol; D-Glucosamine; D-glucose; L-glutamate; Glycine; Glycyl-L-asparagine; Glycyl-L-aspartate; glycine betaine; Glycerol; Glycerol 3-phosphate; Gly-Cys; Glycyl-L-glutamine; Glycyl-L-glutamate; Glycylleucine; Glycyl-L-methionine; Glycylphenylalanine; Glycylproline; Glycyl-L-tyrosine; proton; Hydrogen; Water; hexanesulfonate; Hg2+; L-histidine; Hypoxanthine; L-isoleucine; Indole; Inosine; Isethionic acid; Isobutyrate, 2-Methylpropanoate; Isocaproate; Isovalerate, 3-Methylbutanoate; potassium; D-lactate; L-lactate; L-leucine; L-lysine; Maltose; D-Mannose; L-methionyl-L-alanine; magnesium; Mn2+; D-Mannitol; 3-(n-Morpholino)Propanesulfonic Acid; Menaquinone 7; methanesulfonate; Sodium; Nicotinate; Ammonium; O2; Ornithine; Lead; L-phenylalanine; Protoheme; hydrogenphosphate; (R)-Pantothenate; Propionate; L-proline; Putrescine; Ubiquinone-8; Raffinose; D-ribose; Riboflavin; Salicin; D-glucitol; L-serine; Siroheme; sulfate; Spermidine; Succinate; Sucrose; sulfoacetate; Taurine; Thiamin; L-threonine; Thymidine; Trehalose; L-tryptophan; L-tyrosine; uracil; Uridine; L-valine; Xanthine; aldehydo-D-xylose; Zinc.

Boundary reactions, cytoplasm, both ways: Produced biomass; Peptidoglycan polymer (n-1 subunits).

Genes: Paraclostridium_bifermentans_ATCC_638__.RAST.CDS.736, Paraclostridium_bifermentans_ATCC_638__.RAST.CDS.3284, Paraclostridium_bifermentans_ATCC_638__.RAST.CDS.3147, Paraclostridium_bifermentans_ATCC_638__.RAST.CDS.3289, Paraclostridium_bifermentans_ATCC_638__.RAST.CDS.3285, Paraclostridium_bifermentans_ATCC_638__.RAST.CDS.920, Paraclostridium_bifermentans_ATCC_638__.RAST.CDS.832, Paraclostridium_bifermentans_ATCC_638__.RAST.CDS.3044, Paraclostridium_bifermentans_ATCC_638__.RAST.CDS.3288, Paraclostridium_bifermentans_ATCC_638__.RAST.CDS.2580, Paraclostridium_bifermentans_ATCC_638__.RAST.CDS.3111, Paraclostridium_bifermentans_ATCC_638__.RAST.CDS.2603, Paraclostridium_bifermentans_ATCC_638__.RAST.CDS.868, Paraclostridium_bifermentans_ATCC_638__.RAST.CDS.2688, Paraclostridium_bifermentans_ATCC_638__.RAST.CDS.227, Paraclostridium_bifermentans_ATCC_638__.RAST.CDS.3264, Paraclostridium_bifermentans_ATCC_638__.RAST.CDS.2971, Paraclostridium_bifermentans_ATCC_638__.RAST.CDS.3549, Paraclostridium_bifermentans_ATCC_638__.RAST.CDS.1324, Paraclostridium_bifermentans_ATCC_638__.RAST.CDS.1306, Paraclostridium_bifermentans_ATCC_638__.RAST.CDS.867, Paraclostridium_bifermentans_ATCC_638__.RAST.CDS.247, Paraclostridium_bifermentans_ATCC_638__.RAST.CDS.3029, Paraclostridium_bifermentans_ATCC_638__.RAST.CDS.3133, Paraclostridium_bifermentans_ATCC_638__.RAST.CDS.2703, Paraclostridium_bifermentans_ATCC_638__.RAST.CDS.784, Paraclostridium_bifermentans_ATCC_638__.RAST.CDS.3151, Paraclostridium_bifermentans_ATCC_638__.RAST.CDS.701, Paraclostridium_bifermentans_ATCC_638__.RAST.CDS.47, Paraclostridium_bifermentans_ATCC_638__.RAST.CDS.62, Paraclostridium_bifermentans_ATCC_638__.RAST.CDS.305, Paraclostridium_bifermentans_ATCC_638__.RAST.CDS.1235, Paraclostridium_bifermentans_ATCC_638__.RAST.CDS.3259, Paraclostridium_bifermentans_ATCC_638__.RAST.CDS.25, Paraclostridium_bifermentans_ATCC_638__.RAST.CDS.797, Paraclostridium_bifermentans_ATCC_638__.RAST.CDS.3100, Paraclostridium_bifermentans_ATCC_638__.RAST.CDS.2991, Paraclostridium_bifermentans_ATCC_638__.RAST.CDS.44, Paraclostridium_bifermentans_ATCC_638__.RAST.CDS.2599, Paraclostridium_bifermentans_ATCC_638__.RAST.CDS.30, Paraclostridium_bifermentans_ATCC_638__.RAST.CDS.3159, Paraclostridium_bifermentans_ATCC_638__.RAST.CDS.3265, Paraclostridium_bifermentans_ATCC_638__.RAST.CDS.3263, Paraclostridium_bifermentans_ATCC_638__.RAST.CDS.41, Paraclostridium_bifermentans_ATCC_638__.RAST.CDS.13, Paraclostridium_bifermentans_ATCC_638__.RAST.CDS.70, Paraclostridium_bifermentans_ATCC_638__.RAST.CDS.40, Paraclostridium_bifermentans_ATCC_638__.RAST.CDS.71, Paraclostridium_bifermentans_ATCC_638__.RAST.CDS.49, Paraclostridium_bifermentans_ATCC_638__.RAST.CDS.54, Paraclostridium_bifermentans_ATCC_638__.RAST.CDS.36, Paraclostridium_bifermentans_ATCC_638__.RAST.CDS.2822, Paraclostridium_bifermentans_ATCC_638__.RAST.CDS.63, Paraclostridium_bifermentans_ATCC_638__.RAST.CDS.3346, Paraclostridium_bifermentans_ATCC_638__.RAST.CDS.852, Paraclostridium_bifermentans_ATCC_638__.RAST.CDS.717, Paraclostridium_bifermentans_ATCC_638__.RAST.CDS.304, Paraclostridium_bifermentans_ATCC_638__.RAST.CDS.11, Paraclostridium_bifermentans_ATCC_638__.RAST.CDS.39, Paraclostridium_bifermentans_ATCC_638__.RAST.CDS.46, Paraclostridium_bifermentans_ATCC_638__.RAST.CDS.65, Paraclostridium_bifermentans_ATCC_638__.RAST.CDS.2675, Paraclostridium_bifermentans_ATCC_638__.RAST.CDS.310, Paraclostridium_bifermentans_ATCC_638__.RAST.CDS.2595, Paraclostridium_bifermentans_ATCC_638__.RAST.CDS.2367, Paraclostridium_bifermentans_ATCC_638__.RAST.CDS.34, Paraclostridium_bifermentans_ATCC_638__.RAST.CDS.20, Paraclostridium_bifermentans_ATCC_638__.RAST.CDS.48, Paraclostridium_bifermentans_ATCC_638__.RAST.CDS.225, Paraclostridium_bifermentans_ATCC_638__.RAST.CDS.43, Paraclostridium_bifermentans_ATCC_638__.RAST.CDS.1151, Paraclostridium_bifermentans_ATCC_638__.RAST.CDS.2686, Paraclostridium_bifermentans_ATCC_638__.RAST.CDS.24, Paraclostridium_bifermentans_ATCC_638__.RAST.CDS.362, Paraclostridium_bifermentans_ATCC_638__.RAST.CDS.2112, Paraclostridium_bifermentans_ATCC_638__.RAST.CDS.932, Paraclostridium_bifermentans_ATCC_638__.RAST.CDS.798, Paraclostridium_bifermentans_ATCC_638__.RAST.CDS.45, Paraclostridium_bifermentans_ATCC_638__.RAST.CDS.50, Paraclostridium_bifermentans_ATCC_638__.RAST.CDS.42, Paraclostridium_bifermentans_ATCC_638__.RAST.CDS.51, Paraclostridium_bifermentans_ATCC_638__.RAST.CDS.2705, Paraclostridium_bifermentans_ATCC_638__.RAST.CDS.2708, Paraclostridium_bifermentans_ATCC_638__.RAST.CDS.35, Paraclostridium_bifermentans_ATCC_638__.RAST.CDS.37, Paraclostridium_bifermentans_ATCC_638__.RAST.CDS.311, Paraclostridium_bifermentans_ATCC_638__.RAST.CDS.3283, Paraclostridium_bifermentans_ATCC_638__.RAST.CDS.699, Paraclostridium_bifermentans_ATCC_638__.RAST.CDS.1615, Paraclostridium_bifermentans_ATCC_638__.RAST.CDS.29, Paraclostridium_bifermentans_ATCC_638__.RAST.CDS.53, Paraclostridium_bifermentans_ATCC_638__.RAST.CDS.400, Paraclostridium_bifermentans_ATCC_638__.RAST.CDS.625, Paraclostridium_bifermentans_ATCC_638__.RAST.CDS.2664, Paraclostridium_bifermentans_ATCC_638__.RAST.CDS.38, Paraclostridium_bifermentans_ATCC_638__.RAST.CDS.401, Paraclostridium_bifermentans_ATCC_638__.RAST.CDS.570, Paraclostridium_bifermentans_ATCC_638__.RAST.CDS.60, Paraclostridium_bifermentans_ATCC_638__.RAST.CDS.301, Paraclostridium_bifermentans_ATCC_638__.RAST.CDS.737, Paraclostridium_bifermentans_ATCC_638__.RAST.CDS.61, Paraclostridium_bifermentans_ATCC_638__.RAST.CDS.26, Paraclostridium_bifermentans_ATCC_638__.RAST.CDS.318, Paraclostridium_bifermentans_ATCC_638__.RAST.CDS.52, Paraclostridium_bifermentans_ATCC_638__.RAST.CDS.2596, Paraclostridium_bifermentans_ATCC_638__.RAST.CDS.28, Paraclostridium_bifermentans_ATCC_638__.RAST.CDS.2605, Paraclostridium_bifermentans_ATCC_638__.RAST.CDS.3282, Paraclostridium_bifermentans_ATCC_638__.RAST.CDS.64, Paraclostridium_bifermentans_ATCC_638__.RAST.CDS.2635, Paraclostridium_bifermentans_ATCC_638__.RAST.CDS.27, Paraclostridium_bifermentans_ATCC_638__.RAST.CDS.924, Paraclostridium_bifermentans_ATCC_638__.RAST.CDS.2335, Paraclostridium_bifermentans_ATCC_638__.RAST.CDS.1307